A KEGG organism pathway
Organism: Staphylococcus aureus subsp. aureus COL (MRSA) (Prokaryotes > Bacteria > Bacilli > Staphylococcus)
Genes are placed on KEGG's reference pathway by orthology. The organism may not use every step.

Reaction sequence 1
1) Pimeloyl-[acyl-carrier protein] => 8-Amino-7-oxononanoate. Pimeloyl-[acyl-carrier protein] + L-Alanine <=> 8-Amino-7-oxononanoate + Acyl-carrier protein + CO2 (R10124, EC 2.3.1.47). Catalysed by 8-amino-7-oxononanoate synthase: SACOL2425.
2) New starting compound: Pimeloyl-CoA => 8-Amino-7-oxononanoate. Pimeloyl-CoA + L-Alanine <=> 8-Amino-7-oxononanoate + CoA + CO2 (R03210, EC 2.3.1.47). Catalysed by 8-amino-7-oxononanoate synthase: SACOL2425.
3) 8-Amino-7-oxononanoate => 7,8-Diaminononanoate. S-Adenosyl-L-methionine + 8-Amino-7-oxononanoate <=> S-Adenosyl-4-methylthio-2-oxobutanoate + 7,8-Diaminononanoate (R03231, EC 2.6.1.62). Catalysed by adenosylmethionine---8-amino-7-oxononanoate aminotransferase: bioA (SACOL2427).
4) 7,8-Diaminononanoate => Dethiobiotin. ATP + 7,8-Diaminononanoate + CO2 <=> ADP + Orthophosphate + Dethiobiotin (R03182, EC 6.3.3.3). Catalysed by dethiobiotin synthetase: bioD (SACOL2428).
5) Dethiobiotin => Biotin. Dethiobiotin + Sulfur donor + 2 S-Adenosyl-L-methionine + 2 e- + 2 H+ <=> Biotin + 2 L-Methionine + 2 5'-Deoxyadenosine (R01078, EC 2.8.1.6). Catalysed by biotin synthase: bioB (SACOL2426).

Reaction sequence 2 (genes listed for only part of it)
1) Malonyl-[acyl-carrier protein] => Malonyl-[acp] methyl ester. Reaction R09543. No gene is listed for this step.
2) Malonyl-[acp] methyl ester => 3-Ketoglutaryl-[acp] methyl ester. Malonyl-[acp] methyl ester + Malonyl-[acyl-carrier protein] <=> 3-Ketoglutaryl-[acp] methyl ester + CO2 + Acyl-carrier protein (R10115, EC 2.3.1.179). Catalysed by 3-oxoacyl-[acyl-carrier-protein] synthase II: fabF (SACOL0988).
3) 3-Ketoglutaryl-[acp] methyl ester => 3-Hydroxyglutaryl-[acp] methyl ester. 3-Ketoglutaryl-[acp] methyl ester + NADPH + H+ <=> 3-Hydroxyglutaryl-[acp] methyl ester + NADP+ (R10116, EC 1.1.1.100). Catalysed by 3-oxoacyl-[acyl-carrier protein] reductase: SACOL1299, fabG1 (SACOL1245).
4) 3-Hydroxyglutaryl-[acp] methyl ester => Enoylglutaryl-[acp] methyl ester. 3-Hydroxyglutaryl-[acp] methyl ester <=> Enoylglutaryl-[acp] methyl ester + H2O (R10117, EC 4.2.1.59). Catalysed by 3-hydroxyacyl-[acyl-carrier-protein] dehydratase: fabZ (SACOL2091).
5) Enoylglutaryl-[acp] methyl ester => Glutaryl-[acp] methyl ester. Enoylglutaryl-[acp] methyl ester + NADPH + H+ <=> Glutaryl-[acp] methyl ester + NADP+ (R10118, EC 1.3.1.10). Catalysed by enoyl-[acyl-carrier protein] reductase I: fabI (SACOL1016).
6) Glutaryl-[acp] methyl ester => 3-Ketopimeloyl-[acp] methyl ester. Glutaryl-[acp] methyl ester + Malonyl-[acyl-carrier protein] <=> 3-Ketopimeloyl-[acp] methyl ester + CO2 + Acyl-carrier protein (R10119, EC 2.3.1.179). Catalysed by 3-oxoacyl-[acyl-carrier-protein] synthase II: fabF.
7) 3-Ketopimeloyl-[acp] methyl ester => 3-Hydroxypimeloyl-[acp] methyl ester. 3-Ketopimeloyl-[acp] methyl ester + NADPH + H+ <=> 3-Hydroxypimeloyl-[acp] methyl ester + NADP+ (R10120, EC 1.1.1.100). Catalysed by 3-oxoacyl-[acyl-carrier protein] reductase: SACOL1299, fabG1.
8) 3-Hydroxypimeloyl-[acp] methyl ester => Enoylpimeloyl-[acp] methyl ester. 3-Hydroxypimeloyl-[acp] methyl ester <=> Enoylpimeloyl-[acp] methyl ester + H2O (R10121, EC 4.2.1.59). Catalysed by 3-hydroxyacyl-[acyl-carrier-protein] dehydratase: fabZ.
9) Enoylpimeloyl-[acp] methyl ester => Pimeloyl-[acyl-carrier protein] methyl ester. Enoylpimeloyl-[acp] methyl ester + NADPH + H+ <=> Pimeloyl-[acyl-carrier protein] methyl ester + NADP+ (R10122, EC 1.3.1.10). Catalysed by enoyl-[acyl-carrier protein] reductase I: fabI.
10) Pimeloyl-[acyl-carrier protein] methyl ester => Pimeloyl-[acyl-carrier protein]. Reaction R09725. No gene is listed for this step.

Further reactions
* Pimelate => Pimeloyl-CoA. ATP + Pimelate + CoA <=> AMP + Diphosphate + Pimeloyl-CoA (R03209, EC 6.2.1.14). Catalysed by 6-carboxyhexanoate--CoA ligase: bioW (SACOL2424).
* 8-Amino-7-(carboxyamino)nonanoate => Dethiobiotin. 8-Amino-7-(carboxyamino)nonanoate + ATP <=> Dethiobiotin + ADP + Orthophosphate (R12934, EC 6.3.3.3). Catalysed by dethiobiotin synthetase: bioD.
* Biotin => Biotinyl-5'-AMP. ATP + Biotin <=> Diphosphate + Biotinyl-5'-AMP (R01074, EC 6.3.4.15). Catalysed by BirA family transcriptional regulator, biotin operon repressor / biotin---[acetyl-CoA-carboxylase] ligase: birA (SACOL1496).
* Biotinyl-5'-AMP => Holo-[carboxylase]. Biotinyl-5'-AMP + Apo-[carboxylase] <=> AMP + Holo-[carboxylase] (R05145, EC 6.3.4.15). Catalysed by BirA family transcriptional regulator, biotin operon repressor / biotin---[acetyl-CoA-carboxylase] ligase: birA.

Name of this pathway: Biotin metabolism - Staphylococcus aureus subsp. aureus COL (MRSA)
KEGG pathway sac00780
Class: Metabolism > Metabolism of cofactors and vitamins

Modules complete in this genome
* Biotin biosynthesis, pimeloyl-ACP/CoA => biotin (M00123)
* Biotin biosynthesis, BioW pathway, pimelate => pimeloyl-CoA => biotin (M00577)
